Cardiolipin Biosynthesis CL(18:0/20:2(11Z,14Z)/22:6(4Z,7Z,10Z,13Z,16Z,19Z)/20:2(11Z,14Z)) (SMP0213170)

Organism: Homo sapiens
Category: Metabolite Pathway / Metabolic

Summary
Cardiolipin (CL) is an important component of the inner mitochondrial membrane where it constitutes about 20% of the total lipid composition. It is essential for the optimal function of numerous enzymes that are involved in mitochondrial energy metabolism (Wikipedia). Cardiolipin biosynthesis occurs mainly in the mitochondria, but there also exists an alternative synthesis route for CDP-diacylglycerol that takes place in the endoplasmic reticulum. This second route may supplement this pathway. All membrane-localized enzymes are coloured dark green in the image. First, dihydroxyacetone phosphate (or glycerone phosphate) from glycolysis is used by the cytosolic enzyme glycerol-3-phosphate dehydrogenase [NAD(+)] to synthesize sn-glycerol 3-phosphate. Second, the mitochondrial outer membrane enzyme glycerol-3-phosphate acyltransferase esterifies an acyl-group to the sn-1 position of sn-glycerol 3-phosphate to form 1-acyl-sn-glycerol 3-phosphate (lysophosphatidic acid or LPA). Third, the enzyme 1-acyl-sn-glycerol-3-phosphate acyltransferase converts LPA into phosphatidic acid (PA or 1,2-diacyl-sn-glycerol 3-phosphate) by esterifying an acyl-group to the sn-2 position of the glycerol backbone. PA is then transferred to the inner mitochondrial membrane to continue cardiolipin synthesis. Fourth, magnesium-dependent phosphatidate cytidylyltransferase catalyzes the conversion of PA into CDP-diacylglycerol. Fifth, CDP-diacylglycerol--glycerol-3-phosphate 3-phosphatidyltransferase synthesizes phosphatidylglycerophosphate (PGP). Sixth, phosphatidylglycerophosphatase and protein-tyrosine phosphatase dephosphorylates PGP to form phosphatidylglycerol (PG). Last, cardiolipin synthase catalyzes the synthesis of cardiolipin by transferring a phosphatidyl group from a second CDP-diacylglycerol to PG. It requires a divalent metal cation cofactor.

Proteins
Glycerol-3-phosphate dehydrogenase [NAD(+)], cytoplasmic (GPD1, P21695); 1-Acyl-sn-glycerol-3-phosphate acyltransferase epsilon (AGPAT5, Q9NUQ2); Phosphatidate cytidylyltransferase 2 (CDS2, O95674); CDP-diacylglycerol--glycerol-3-phosphate 3-phosphatidyltransferase, mitochondrial (PGS1, Q32NB8); Phosphatidylglycerophosphatase and protein-tyrosine phosphatase 1 (PTPMT1, Q8WUK0); Cardiolipin synthase (CRLS1, Q9UJA2); Glycerol-3-phosphate acyltransferase

Genes in the diagram
GPAM

Metabolites
CDP-DG(22:6(4Z,7Z,10Z,13Z,16Z,19Z)/20:2(11Z,14Z)); Coenzyme A; Cytidine monophosphate; Cytidine triphosphate; Dihydroxyacetone phosphate; Eicosadienoyl-CoA; Glycerol 3-phosphate; Heptadecanoyl-CoA; Hydrogen Ion; LysoPA(18:0/0:0); NAD; NADH; PA(18:0/20:2(11Z,14Z)); PG(16:0/16:0); Phosphate; Pyrophosphate; Water

Reactions among these elements
1. Dihydroxyacetone phosphate + NADH => Glycerol 3-phosphate + NAD; catalysed by Glycerol-3-phosphate dehydrogenase [NAD(+)], cytoplasmic (GPD1)
2. LysoPA(18:0/0:0) + Eicosadienoyl-CoA => Coenzyme A + PA(18:0/20:2(11Z,14Z)); catalysed by 1-Acyl-sn-glycerol-3-phosphate acyltransferase epsilon

References
PMID 16678169, PMID 21173190, PMID 22409430, PMID 18238778, PMID 16460752, PMID 24549054, PMID 7772607, PMID 14702039, PMID 17974005